Aminobenzoate degradation - Campylobacter fetus subsp. testudinum pet-3
KEGG pathway cfp00627
Organism: Campylobacter fetus subsp. testudinum pet-3 (Prokaryotes > Bacteria > Campylobacterota > Campylobacter)
The steps and any description are KEGG's general ones. This genome's genes are matched to them by orthology.
Class: Metabolism > Xenobiotics biodegradation and metabolism

Reactions
  Phenol => 4-Hydroxybenzoate. 4-Hydroxybenzoate <=> Phenol + CO2 (R01238, EC 4.1.1.61). Catalysed by flavin prenyltransferase: CR44_08200.
  Benzonitrile => Benzoate. Benzonitrile + 2 H2O <=> Benzoate + Ammonia (R05591, EC 3.5.5.1). Catalysed by nitrilase: CR44_03145.
